AGORA2 Streptococcus agalactiae SA20 06: Tetrahydrobiopterin metabolism
Organism: Streptococcus agalactiae SA20 06
3 reactions and 3 genes.

- 6,7-dihydrobiopterin + H+ + NADH → NAD+ + 5,6,7,8-tetrahydrobiopterin in the cytosol. 6, 7-Dihydropteridine Reductase (EC 1.5.1.34), encoded by Streptococcus_agalactiae_SA20_06.fna.RAST.CDS.1329 or Streptococcus_agalactiae_SA20_06.fna.RAST.CDS.1139.
- GTP + H2O → 7,8-dihydroneopterin 3-triphosphate(4-) + Formate + H+ in the cytosol. GTP Cyclohydrolase I (EC 3.5.4.16), encoded by 1231389.3.992_1.peg.
- 6,7-dihydrobiopterin + H+ + NADPH → NADP+ + 5,6,7,8-tetrahydrobiopterin in the cytosol. NADPH:6, 7-Dihydropteridine Oxidoreductase Ec:1.5.1.34, encoded by Streptococcus_agalactiae_SA20_06.fna.RAST.CDS.1139 or Streptococcus_agalactiae_SA20_06.fna.RAST.CDS.1329.